Tyrosine metabolism in Lachnospira nov ERR1204071
Subsystem of AGORA2 Lachnospira nov ERR1204071, a genome-scale metabolic model of Lachnospira nov ERR1204071, version 2.01. It holds 3 reactions and 9 genes.
Reactions are grouped by the subsystem they have in other AGORA2 strains.

1. prephenate dehydrogenase (PPND), EC 1.3.1.12
   NAD+ + Prephenate → 3-(4-hydroxyphenyl)pyruvate + CO2 + NADH  (cytoplasm)
   Genes: ERR1204071.contigs.RAST.CDS.495

2. Tyrosine Transaminase (TYRTA), EC 2.6.1.1, 2.6.1.5, 2.6.1.57, 2.6.1.9
   2-Oxoglutarate + L-tyrosine ⇌ 3-(4-hydroxyphenyl)pyruvate + L-glutamate  (cytoplasm)
   Genes: ERR1204071.contigs.RAST.CDS.908 or ERR1204071.contigs.RAST.CDS.847 or ERR1204071.contigs.RAST.CDS.604 or ERR1204071.contigs.RAST.CDS.378 or ERR1204071.contigs.RAST.CDS.1873 or ERR1204071.contigs.RAST.CDS.2605 or ERR1204071.contigs.RAST.CDS.531 or ERR1204071.contigs.RAST.CDS.531 or (unknown gene and ERR1204071.contigs.RAST.CDS.530)

3. PrephenateNADP+ oxidoreductase(decarboxylating) (PPND2), EC 1.3.1.13
   NADP+ + Prephenate → 3-(4-hydroxyphenyl)pyruvate + CO2 + NADPH  (cytoplasm)
   Genes: ERR1204071.contigs.RAST.CDS.495

Genes: ERR1204071.contigs.RAST.CDS.495, ERR1204071.contigs.RAST.CDS.908, ERR1204071.contigs.RAST.CDS.847, ERR1204071.contigs.RAST.CDS.604, ERR1204071.contigs.RAST.CDS.378, ERR1204071.contigs.RAST.CDS.1873, ERR1204071.contigs.RAST.CDS.2605, ERR1204071.contigs.RAST.CDS.531, ERR1204071.contigs.RAST.CDS.530